# De Novo Triacylglycerol Biosynthesis TG(14:0/16:0/15:0) (SMP0016249, PW017124)

Organism: Homo sapiens
Category: Metabolite Pathway / Metabolic

## Summary
A triglyceride (TG, triacylglycerol, TAG, or triacylglyceride) is an ester derived from glycerol and three fatty acids. Triglycerides are the main constituents of body fat in humans and other animals, as well as vegetable fat. They are also present in the blood to enable the bidirectional transference of adipose fat and blood glucose from the liver, and are a major component of human skin oils. (Wikipedia) De novo biosynthesis of triglycerides is also known as the phosphatidic acid pathway, and it is mainly associated with the liver and adipose tissue. All membrane-localized enzymes are coloured dark green in the image. First, dihydroxyacetone phosphate (or glycerone phosphate) from glycolysis is used by the cytosolic enzyme glycerol-3-phosphate dehydrogenase [NAD(+)] to synthesize sn-glycerol 3-phosphate. Second, the mitochondrial outer membrane enzyme glycerol-3-phosphate acyltransferase esterifies an acyl-group to the sn-1 position of sn-glycerol 3-phosphate to form 1-acyl-sn-glycerol 3-phosphate (lysophosphatidic acid or LPA). The next three steps are localized to the endoplasmic reticulum membrane. The enzyme 1-acyl-sn-glycerol-3-phosphate acyltransferase converts LPA into phosphatidic acid (1,2-diacyl-sn-glycerol 3-phosphate) by esterifying an acyl-group to the sn-2 position of the glycerol backbone. Next, magnesium-dependent phosphatidate phosphatase catalyzes the conversion of phosphatidic acid into diacylglycerol. Last, the enzyme diacylglycerol O-acyltransferase synthesizes triacylglycerol from diacylglycerol and a fatty acyl-CoA.

## Proteins
Glycerol-3-phosphate acyltransferase 1, mitochondrial (GPAM, Q9HCL2); Glycerol-3-phosphate dehydrogenase [NAD(+)], cytoplasmic (GPD1, P21695); 1-acyl-sn-glycerol-3-phosphate acyltransferase alpha (AGPAT1, Q99943); Diacylglycerol O-acyltransferase 1 (DGAT1, O75907); Phosphatidate phosphatase LPIN1 (LPIN1, Q14693)

## Metabolites
Coenzyme A; DG(14:0/16:0/0:0); Dihydroxyacetone phosphate; Glycerol 3-phosphate; Hydrogen Ion; LPA(14:0/0:0); NAD; NADH; PA(14:0/16:0); Palmityl-CoA; Pentadecanoyl-CoA; Phosphate; TG(14:0/16:0/15:0); Tetradecanoyl-CoA; Water

## Reactions
1. NADH + Dihydroxyacetone phosphate + Hydrogen Ion => NAD + Glycerol 3-phosphate; enzyme: Glycerol-3-phosphate dehydrogenase [NAD(+)], cytoplasmic (GPD1)
2. Tetradecanoyl-CoA + Glycerol 3-phosphate => Coenzyme A + LPA(14:0/0:0); enzyme: Glycerol-3-phosphate acyltransferase 1, mitochondrial (GPAM)
3. Palmityl-CoA + LPA(14:0/0:0) => Coenzyme A + PA(14:0/16:0); enzyme: 1-acyl-sn-glycerol-3-phosphate acyltransferase alpha (AGPAT1)
4. Water + PA(14:0/16:0) => DG(14:0/16:0/0:0) + Phosphate; enzyme: Phosphatidate phosphatase LPIN1 (LPIN1)
5. Pentadecanoyl-CoA + DG(14:0/16:0/0:0) => TG(14:0/16:0/15:0) + Coenzyme A; enzyme: Diacylglycerol O-acyltransferase 1 (DGAT1)

## Linked pathways
Glycolysis via Dihydroxyacetone phosphate

## References
PMID 18238778, PMID 21873652, PMID 16214399, PMID 8944226, PMID 24549054, PMID 7772607, PMID 14702039, PMID 17974005